Fatty acid biosynthesis in Caldanaerobacter subterraneus subsp. tengcongensis MB4
Subsystem of KBase model GCF_000007085.1, a genome-scale metabolic model of Caldanaerobacter subterraneus subsp. tengcongensis MB4. It holds 21 reactions and 12 genes.
The model file names no subsystems; reactions are grouped by the subsystem or pathway that their identifiers have in BiGG, VMH, KEGG or MetaCyc, so a group may be only a fragment of its pathway.

1. biotin-carboxyl-carrier-protein:carbon-dioxide ligase (ADP-forming) (rxn06672_c0), EC 6.3.4.14
   ATP + H2CO3 + Holo-[carboxylase] <-> ADP + Phosphate + H+ + Carboxybiotin-carboxyl-carrier protein  (cytosol)
   Genes: TTE_RS09420

2. [Acyl-carrier-protein] acetyltransferase (rxn05458_c0)
   CoA + H+ + hexadecanoyl-acp <-> Palmitoyl-CoA + ACP  (cytosol)
   Genes: TTE_RS07045

3. Malonyl-CoA:[acyl-carrier-protein] S-malonyltransferase (rxn05465_c0), EC 2.3.1.39, 2.3.1.85, 2.3.1.86
   H+ + Malonyl-CoA + ACP <-> CoA + Malonyl-acyl-carrierprotein-  (cytosol)
   Genes: TTE_RS07045

4. butyryl-[acyl-carrier protein]:malonyl-[acyl-carrier-protein] C-acyltransferase (decarboxylating) (rxn05346_c0), EC 2.3.1.179, 2.3.1.180, 2.3.1.41
   Butyryl-ACP + Malonyl-acyl-carrierprotein- -> CO2 + 3-Oxohexanoyl-[acp] + ACP  (cytosol)
   Genes: TTE_RS07030 and TTE_RS02660 and TTE_RS07055

5. (3R)-3-Hydroxyhexanoyl-[acyl-carrier-protein]:NADP+ oxidoreductase (rxn05337_c0), EC 1.1.1.100, 2.3.1.85, 2.3.1.86
   NADP + D-3-Hydroxyhexanoyl-[acp] <-> NADPH + 3-Oxohexanoyl-[acp]  (cytosol)
   Genes: TTE_RS00270 and TTE_RS10640 and TTE_RS12875 and TTE_RS07040

6. acetyl-CoA:[acyl-carrier-protein] S-acetyltransferase (rxn05349_c0), EC 2.3.1.179, 2.3.1.180, 2.3.1.38
   Acetyl-CoA + ACP <-> CoA + Acetyl-ACP  (cytosol)
   Genes: TTE_RS07030 and TTE_RS02660 and TTE_RS07055

7. Acyl-[acyl-carrier-protein]:malonyl-[acyl-carrier-protein] C-acyltransferase (decarboxylating) (rxn05347_c0), EC 2.3.1.179, 2.3.1.180, 2.3.1.41
   Malonyl-acyl-carrierprotein- + Acetyl-ACP -> CO2 + Acetoacetyl-ACP + ACP  (cytosol)
   Genes: TTE_RS07030 and TTE_RS02660 and TTE_RS07055

8. (3R)-3-Hydroxybutanoyl-[acyl-carrier protein]:NADP+ oxidoreductase (rxn05339_c0), EC 1.1.1.100, 2.3.1.85, 2.3.1.86
   NADP + (R)-3-Hydroxybutanoyl-[acyl-carrier protein] <-> NADPH + Acetoacetyl-ACP  (cytosol)
   Genes: TTE_RS00270 and TTE_RS10640 and TTE_RS12875 and TTE_RS07040

9. hexanoyl-[acyl-carrier protein]:malonyl-[acyl-carrier-protein] C-acyltransferase (decarboxylating) (rxn05350_c0), EC 2.3.1.179, 2.3.1.180, 2.3.1.41
   H+ + Hexanoyl-ACP + Malonyl-acyl-carrierprotein- -> CO2 + 3-oxooctanoyl-acp + ACP  (cytosol)
   Genes: TTE_RS07030 and TTE_RS02660 and TTE_RS07055

10. (3R)-3-Hydroxyoctanoyl-[acyl-carrier-protein]:NADP+ oxidoreductase (rxn05341_c0), EC 1.1.1.100, 2.3.1.85, 2.3.1.86
   NADP + (R)-3-Hydroxyoctanoyl-[acyl-carrier protein] <-> NADPH + H+ + 3-oxooctanoyl-acp  (cytosol)
   Genes: TTE_RS12875 and TTE_RS10640 and TTE_RS00270 and TTE_RS07040

11. Decanoyl-[acyl-carrier protein]:malonyl-[acyl-carrier-protein] C-acyltransferase (decarboxylating) (rxn05348_c0), EC 2.3.1.179, 2.3.1.180, 2.3.1.41
   Decanoyl-ACP + Malonyl-acyl-carrierprotein- -> CO2 + 3-oxododecanoyl-acp + ACP  (cytosol)
   Genes: TTE_RS07030 and TTE_RS02660 and TTE_RS07055

12. (3R)-3-Hydroxydodecanoyl-[acyl-carrier-protein]:NADP+ oxidoreductase (rxn05340_c0), EC 1.1.1.100, 2.3.1.85, 2.3.1.86
   NADP + D-3-Hydroxydodecanoyl-[acp] <-> NADPH + 3-oxododecanoyl-acp  (cytosol)
   Genes: TTE_RS12875 and TTE_RS10640 and TTE_RS00270 and TTE_RS07040

13. dodecanoyl-[acyl-carrier-protein]:malonyl-[acyl-carrier-protein] C-acyltransferase (decarboxylating) (rxn05345_c0), EC 2.3.1.179, 2.3.1.180, 2.3.1.41
   Dodecanoyl-ACP + Malonyl-acyl-carrierprotein- -> CO2 + 3-oxotetradecanoyl-acp + ACP  (cytosol)
   Genes: TTE_RS07030 and TTE_RS02660 and TTE_RS07055

14. (3R)-3-Hydroxytetradecanoyl-[acyl-carrier-protein]:NADP+ oxidoreductase (rxn05342_c0), EC 1.1.1.100, 2.3.1.85, 2.3.1.86
   NADP + HMA <-> NADPH + 3-oxotetradecanoyl-acp  (cytosol)
   Genes: TTE_RS12875 and TTE_RS10640 and TTE_RS00270 and TTE_RS07040

15. Tetradecanoyl-[acyl-carrier protein]:malonyl-[acyl-carrier-protein] C-acyltransferase (decarboxylating) (rxn05344_c0), EC 2.3.1.179, 2.3.1.180, 2.3.1.41
   Myristoyl-ACP + Malonyl-acyl-carrierprotein- -> CO2 + 3-oxohexadecanoyl-acp + ACP  (cytosol)
   Genes: TTE_RS07030 and TTE_RS02660 and TTE_RS07055

16. (3R)-3-Hydroxypalmitoyl-[acyl-carrier-protein]:NADP+ oxidoreductase (rxn05336_c0), EC 1.1.1.100, 2.3.1.85, 2.3.1.86
   NADP + R-3-hydroxypalmitoyl-acyl-carrierprotein- <-> NADPH + 3-oxohexadecanoyl-acp  (cytosol)
   Genes: TTE_RS00270 and TTE_RS10640 and TTE_RS12875 and TTE_RS07040

17. Octanoyl-[acyl-carrier protein]:malonyl-[acyl-carrier-protein] C-acyltransferase (decarboxylating) (rxn05343_c0), EC 2.3.1.179, 2.3.1.180, 2.3.1.41
   Octanoyl-ACP + Malonyl-acyl-carrierprotein- -> CO2 + 3-oxodecanoyl-acp + ACP  (cytosol)
   Genes: TTE_RS07030 and TTE_RS02660 and TTE_RS07055

18. (3R)-3-Hydroxydecanoyl-[acyl-carrier-protein]:NADP+ oxidoreductase (rxn05338_c0), EC 1.1.1.100, 2.3.1.85, 2.3.1.86
   NADP + (R)-3-Hydroxydecanoyl-[acyl-carrier protein] <-> NADPH + H+ + 3-oxodecanoyl-acp  (cytosol)
   Genes: TTE_RS12875 and TTE_RS10640 and TTE_RS00270 and TTE_RS07040

19. fatty-acid--CoA ligase (hexadecenoate), peroxisomal (rxn09450_c0)
   ATP + CoA + hexadecenoate -> PPi + AMP + Hexadecenoyl-CoA  (cytosol)
   Genes: TTE_RS09395

20. Palmitate:CoA ligase (AMP-forming) (rxn00947_c0), EC 6.2.1.3
   ATP + CoA + Palmitate -> PPi + AMP + H+ + Palmitoyl-CoA  (cytosol)
   Genes: TTE_RS09395

21. Acetyl-CoA:carbon-dioxide ligase (ADP-forming) (rxn00533_c0), EC 6.4.1.2
   ATP + Acetyl-CoA + H2CO3 <-> ADP + Phosphate + H+ + Malonyl-CoA  (cytosol)
   Genes: TTE_RS05820 and TTE_RS11400